Pathway: Pinene, camphor and geraniol degradation - Serratia sp. FGI94
KEGG pathway smaf00907
Organism: Serratia sp. FGI94 (Prokaryotes > Bacteria > Enterobacteria > Serratia)
Derived from the reference map by orthology, which does not show that the pathway is active here.
Class: Metabolism > Metabolism of terpenoids and polyketides

[Reactions]
  7-Methyl-3-oxo-6-octenoyl-CoA => 5-Methylhex-4-enoyl-CoA. 7-Methyl-3-oxo-6-octenoyl-CoA + CoA <=> 5-Methylhex-4-enoyl-CoA + Acetyl-CoA (R08091, EC 2.3.1.16). Catalysed by acetyl-CoA acyltransferase: D781_0227, D781_3166.
  (2E)-5-Methylhexa-2,4-dienoyl-CoA => 3-Hydroxy-5-methylhex-4-enoyl-CoA. (2E)-5-Methylhexa-2,4-dienoyl-CoA + H2O <=> 3-Hydroxy-5-methylhex-4-enoyl-CoA (R08093, EC 4.2.1.17). Catalysed by enoyl-CoA hydratase: D781_2885; 3-hydroxyacyl-CoA dehydrogenase / enoyl-CoA hydratase / 3-hydroxybutyryl-CoA epimerase: D781_3165; 3-hydroxyacyl-CoA dehydrogenase / enoyl-CoA hydratase / 3-hydroxybutyryl-CoA epimerase / enoyl-CoA isomerase: D781_0228.
  3-Hydroxy-5-methylhex-4-enoyl-CoA => 5-Methyl-3-oxo-4-hexenoyl-CoA. 3-Hydroxy-5-methylhex-4-enoyl-CoA + NAD+ <=> 5-Methyl-3-oxo-4-hexenoyl-CoA + NADH + H+ (R08094, EC 1.1.1.35). Catalysed by 3-hydroxyacyl-CoA dehydrogenase / enoyl-CoA hydratase / 3-hydroxybutyryl-CoA epimerase: D781_3165; 3-hydroxyacyl-CoA dehydrogenase / enoyl-CoA hydratase / 3-hydroxybutyryl-CoA epimerase / enoyl-CoA isomerase: D781_0228.
  5-Methyl-3-oxo-4-hexenoyl-CoA => 3-Methylcrotonyl-CoA. 5-Methyl-3-oxo-4-hexenoyl-CoA + CoA <=> 3-Methylcrotonyl-CoA + Acetyl-CoA (R08095, EC 2.3.1.16). Catalysed by acetyl-CoA acyltransferase: D781_0227, D781_3166.
  cis-2-Methyl-5-isopropylhexa-2,5-dienoyl-CoA => 3-Hydroxy-2,6-dimethyl-5-methylene-heptanoyl-CoA. cis-2-Methyl-5-isopropylhexa-2,5-dienoyl-CoA + H2O <=> 3-Hydroxy-2,6-dimethyl-5-methylene-heptanoyl-CoA (R06411, EC 4.2.1.17). Catalysed by enoyl-CoA hydratase: D781_2885; 3-hydroxyacyl-CoA dehydrogenase / enoyl-CoA hydratase / 3-hydroxybutyryl-CoA epimerase: D781_3165; 3-hydroxyacyl-CoA dehydrogenase / enoyl-CoA hydratase / 3-hydroxybutyryl-CoA epimerase / enoyl-CoA isomerase: D781_0228.
  trans-2-Methyl-5-isopropylhexa-2,5-dienoyl-CoA => 3-Hydroxy-2,6-dimethyl-5-methylene-heptanoyl-CoA. trans-2-Methyl-5-isopropylhexa-2,5-dienoyl-CoA + H2O <=> 3-Hydroxy-2,6-dimethyl-5-methylene-heptanoyl-CoA (R06412, EC 4.2.1.17). Catalysed by enoyl-CoA hydratase: D781_2885; 3-hydroxyacyl-CoA dehydrogenase / enoyl-CoA hydratase / 3-hydroxybutyryl-CoA epimerase: D781_3165; 3-hydroxyacyl-CoA dehydrogenase / enoyl-CoA hydratase / 3-hydroxybutyryl-CoA epimerase / enoyl-CoA isomerase: D781_0228.
